Inositol catabolism in Listeria innocua Clip11262
Subsystem of Listeria_innocua_Clip11262_SEED_model (yw595/SEED), a genome-scale metabolic model of Listeria innocua Clip11262. It holds 6 reactions and 5 genes.

- H2O + Inositol 4-phosphate => Phosphate + H+ + L-Inositol in the cytosol. myo-Inositol 4-phosphate phosphahydrolase (EC 3.1.3.25), encoded by peg.1044.
- H2O + Inositol 3-phosphate => Phosphate + H+ + L-Inositol in the cytosol. 1D-myo-Inositol 3-phosphate phosphahydrolase (EC 3.1.3.25), encoded by peg.1044.
- NAD + CoA + 3-Oxopropanoate <=> NADH + CO2 + Acetyl-CoA in the cytosol. 3-Oxopropanoate:NAD+ oxidoreductase (decarboxylating, (EC 1.2.1.18), encoded by peg.399.
- H2O + DKDI => H+ + 5-Deoxy glucuronic acid in the cytosol. rxn12147 (EC 3.7.1.-, 3.7.1.22), encoded by peg.402.
- 5-Deoxy glucuronic acid <=> DKH in the cytosol. rxn12146 (EC 5.3.1.-), encoded by peg.400.
- ATP + DKH <=> ADP + DKHP in the cytosol. ATP:5-dehydro-2-deoxy-D-gluconate 6-phosphotransferase (EC 2.7.1.92), encoded by peg.400 and peg.401.

Genes: peg.1044, peg.399, peg.400, peg.401, peg.402